Anthocyanin biosynthesis in Clostridium pasteurianum BC1
Subsystem of Clostridium_pasteurianum_BC1_SEED_model (Waschina/gapseqEval), a genome-scale metabolic model of Clostridium pasteurianum BC1. It holds 6 reactions and 1 gene.
The model file names no subsystems; reactions are grouped by the subsystem or pathway that their identifiers have in BiGG, VMH, KEGG or MetaCyc, so a group may be only a fragment of its pathway.

1. hydroxycinnamoyl CoA anthocyanidin 3 5 diglucoside 5 O glucoside 6 O hydroxycinnamoyltransferase (rxn07670_c0), EC 2.3.1.153
   4-Coumaroyl-CoA + Pelargonin <-> CoA + Pelargonidin 3-O-beta-D-glucoside 5-O-(6-coumaroyl-beta-D-glucoside)  (cytosol_0)
   Genes: fig|86416.3.peg.4586

2. hydroxycinnamoyl CoA anthocyanidin 3 5 diglucoside 5 O glucoside 6 O hydroxycinnamoyltransferase (rxn07721_c0), EC 2.3.1.153
   Caffeoyl-CoA + Cyanin <-> CoA + Cyanidin 3-glucoside 5-caffeoylglucoside  (cytosol_0)
   Genes: fig|86416.3.peg.4586

3. hydroxycinnamoyl CoA anthocyanidin 3 5 diglucoside 5 O glucoside 6 O hydroxycinnamoyltransferase (rxn07734_c0), EC 2.3.1.153
   Caffeoyl-CoA + Delphin <-> CoA + Delphinidin 3-glucoside 5-caffoyl-glucoside  (cytosol_0)
   Genes: fig|86416.3.peg.4586

4. hydroxycinnamoyl CoA anthocyanidin 3 5 diglucoside 5 O glucoside 6 O hydroxycinnamoyltransferase (rxn07673_c0), EC 2.3.1.153
   4-Coumaroyl-CoA + Delphin <-> CoA + Delphinidin 3-O-beta-D-glucoside 5-O-(6-coumaroyl-beta-D-glucoside)  (cytosol_0)
   Genes: fig|86416.3.peg.4586

5. hydroxycinnamoyl CoA anthocyanidin 3 5 diglucoside 5 O glucoside 6 O hydroxycinnamoyltransferase (rxn07720_c0), EC 2.3.1.153
   Caffeoyl-CoA + Pelargonin <-> CoA + Pelargonidin 3-glucoside 5-caffeoylglucoside  (cytosol_0)
   Genes: fig|86416.3.peg.4586

6. hydroxycinnamoyl CoA anthocyanidin 3 5 diglucoside 5 O glucoside 6 O hydroxycinnamoyltransferase (rxn07672_c0), EC 2.3.1.153
   4-Coumaroyl-CoA + Cyanin <-> CoA + Cyanidin 3-O-beta-D-glucoside 5-O-(6-coumaroyl-beta-D-glucoside)  (cytosol_0)
   Genes: fig|86416.3.peg.4586